One subsystem of ER (cumbof/muODE), a genome-scale metabolic model of an organism or community that the file does not name: 6 reactions and 2 genes.

1. Propanoyl-CoA:(acceptor) 2,3-oxidoreductase, EC 1.3.8.1
   2 H+ + FAD + Propionyl-CoA -> Acrylyl-CoA + FADH2  (cytosol)
   Genes: CP001107_1_638

2. 3-Hydroxypropionyl-CoA hydro-lyase, EC 4.2.1.116
   3-Hydroxypropanoyl-CoA <-> H2O + Acrylyl-CoA  (cytosol)
   Genes: CP001107_1_876

3. Butanoyl-CoA:oxygen 2-oxidoreductase, EC 1.3.8.1
   FADH2 + Crotonyl-CoA -> H+ + FAD + Butyryl-CoA  (cytosol)
   Genes: CP001107_1_638

4. 2-Methylpropanoyl-CoA:oxygen 2,3-oxidoreductase, EC 1.3.8.1
   O2 + 2 Isobutyryl-CoA -> 2 H2O + 2 Methacrylyl-CoA  (cytosol)
   Genes: CP001107_1_638

5. (S)-2-methylbutanoyl-CoA:oxygen 2,3-oxidoreductase, EC 1.3.8.1
   O2 + 2 2-Methylbutyryl-CoA -> 2 H2O + 2 Tiglyl-CoA  (cytosol)
   Genes: CP001107_1_638

6. Hexanoyl-CoA:(acceptor) 2,3-oxidoreductase, EC 1.3.8.1
   H+ + FAD + Hexanoyl-CoA <-> FADH2 + (2E)-Hexenoyl-CoA  (cytosol)
   Genes: CP001107_1_638

Subsystem: beta-alanine biosynthesis II